A KEGG organism pathway
Organism: Agrobacterium vitis VAR03-1 (Prokaryotes > Bacteria > Alphaproteobacteria > Agrobacterium)
The steps and any description are KEGG's general ones. This genome's genes are matched to them by orthology.
Only part of this genome's gene assignments is listed here.

Reaction sequence 1:
1. D-Fructose 6-phosphate => D-Glucosamine 6-phosphate. L-Glutamine + D-Fructose 6-phosphate <=> L-Glutamate + D-Glucosamine 6-phosphate (R00768, EC 2.6.1.16). Catalysed by glutamine---fructose-6-phosphate transaminase (isomerizing): glmS (RvVAR031_19250), glmS (RvVAR031_36750).
2. D-Glucosamine 6-phosphate => alpha-D-Glucosamine 1-phosphate. alpha-D-Glucosamine 1-phosphate <=> D-Glucosamine 6-phosphate (R02060, EC 5.4.2.10). Catalysed by phosphoglucosamine mutase: glmM (RvVAR031_29530).
3. alpha-D-Glucosamine 1-phosphate => N-Acetyl-alpha-D-glucosamine 1-phosphate. Acetyl-CoA + alpha-D-Glucosamine 1-phosphate <=> CoA + N-Acetyl-alpha-D-glucosamine 1-phosphate (R05332, EC 2.3.1.157). Catalysed by bifunctional UDP-N-acetylglucosamine pyrophosphorylase / glucosamine-1-phosphate N-acetyltransferase: glmU (RvVAR031_19240).
4. N-Acetyl-alpha-D-glucosamine 1-phosphate => UDP-N-acetyl-alpha-D-glucosamine. UTP + N-Acetyl-alpha-D-glucosamine 1-phosphate <=> Diphosphate + UDP-N-acetyl-alpha-D-glucosamine (R00416, EC 2.7.7.23). Catalysed by bifunctional UDP-N-acetylglucosamine pyrophosphorylase / glucosamine-1-phosphate N-acetyltransferase: glmU.
5. UDP-N-acetyl-alpha-D-glucosamine => UDP-N-acetyl-3-(1-carboxyvinyl)-D-glucosamine. Phosphoenolpyruvate + UDP-N-acetyl-alpha-D-glucosamine <=> UDP-N-acetyl-3-(1-carboxyvinyl)-D-glucosamine + Orthophosphate (R00660, EC 2.5.1.7). Catalysed by UDP-N-acetylglucosamine 1-carboxyvinyltransferase: murA (RvVAR031_08830).
6. UDP-N-acetyl-3-(1-carboxyvinyl)-D-glucosamine => UDP-N-acetylmuramate. UDP-N-acetylmuramate + NAD+ <=> UDP-N-acetyl-3-(1-carboxyvinyl)-D-glucosamine + NADH + H+ (R03191, EC 1.3.1.98). Catalysed by UDP-N-acetylmuramate dehydrogenase: murB (RvVAR031_24180). Alternatively: UDP-N-acetylmuramate + NADP+ <=> UDP-N-acetyl-3-(1-carboxyvinyl)-D-glucosamine + NADPH + H+ (R03192, EC 1.3.1.98). Catalysed by UDP-N-acetylmuramate dehydrogenase: murB.

Reaction sequence 2:
1. alpha-D-Glucose => alpha-D-Glucose 6-phosphate. ATP + alpha-D-Glucose <=> ADP + alpha-D-Glucose 6-phosphate (R01786, EC 2.7.1.2). Catalysed by glucokinase: glk (RvVAR031_05680). Alternatively: Polyphosphate + alpha-D-Glucose <=> Polyphosphate + alpha-D-Glucose 6-phosphate (R02189, EC 2.7.1.63). Catalysed by polyphosphate glucokinase: RvVAR031_pl02230.
2. alpha-D-Glucose 6-phosphate => D-Glucose 1-phosphate. D-Glucose 1-phosphate <=> alpha-D-Glucose 6-phosphate (R00959, EC 5.4.2.2). Catalysed by phosphoglucomutase: RvVAR031_30520.
3. D-Glucose 1-phosphate => UDP-glucose. UTP + D-Glucose 1-phosphate <=> Diphosphate + UDP-glucose (R00289, EC 2.7.7.9). Catalysed by UTP--glucose-1-phosphate uridylyltransferase: galU (RvVAR031_30240).

Reaction sequence 3:
1. D-Glucose 1-phosphate => dTDP-glucose. dTTP + D-Glucose 1-phosphate <=> Diphosphate + dTDP-glucose (R02328, EC 2.7.7.24). Catalysed by glucose-1-phosphate thymidylyltransferase: RvVAR031_14500.
2. dTDP-glucose => dTDP-4-oxo-6-deoxy-D-glucose. dTDP-glucose <=> dTDP-4-oxo-6-deoxy-D-glucose + H2O (R06513, EC 4.2.1.46). Catalysed by dTDP-glucose 4,6-dehydratase: rffB (RvVAR031_14480).
3. dTDP-4-oxo-6-deoxy-D-glucose <=> dTDP-4-dehydro-beta-L-rhamnose (R06514, EC 5.1.3.13). Catalysed by dTDP-4-dehydrorhamnose 3,5-epimerase: rfbC-2 (RvVAR031_08700), RvVAR031_14470.
4. dTDP-4-dehydro-beta-L-rhamnose => dTDP-L-rhamnose. dTDP-L-rhamnose + NADP+ <=> dTDP-4-dehydro-beta-L-rhamnose + NADPH + H+ (R02777, EC 1.1.1.133). Catalysed by dTDP-4-dehydrorhamnose reductase: rfbD (RvVAR031_14490).

Reaction sequence 4:
1. UDP-glucose => UDP-glucuronate. UDP-glucose + H2O + 2 NAD+ <=> UDP-glucuronate + 2 NADH + 2 H+ (R00286, EC 1.1.1.22). Catalysed by UDPglucose 6-dehydrogenase: RvVAR031_14560.
2. UDP-glucuronate <=> UDP-D-galacturonate (R01385, EC 5.1.3.6). Catalysed by UDP-glucuronate 4-epimerase: RvVAR031_31820.

Reaction sequence 5:
1. UDP-glucose <=> UDP-alpha-D-galactose (R00291, EC 5.1.3.2). Catalysed by UDP-glucose 4-epimerase: galE (RvVAR031_08670), RvVAR031_14570.
2. UDP-alpha-D-galactose <=> UDP-alpha-D-galactofuranose (R00505, EC 5.4.99.9). Catalysed by UDP-galactopyranose mutase: glf (RvVAR031_24980).

Reaction sequence 6 (genes listed for only part of it):
1. D-Ribulose 5-phosphate => D-Arabinose 5-phosphate. D-Arabinose 5-phosphate <=> D-Ribulose 5-phosphate (R01530, EC 5.3.1.13). Catalysed by arabinose-5-phosphate isomerase: kpsF (RvVAR031_30220).
2. D-Arabinose 5-phosphate => 3-Deoxy-D-manno-octulosonate 8-phosphate. 3-Deoxy-D-manno-octulosonate 8-phosphate + Orthophosphate <=> Phosphoenolpyruvate + D-Arabinose 5-phosphate + H2O (R03254, EC 2.5.1.55). Catalysed by 2-dehydro-3-deoxyphosphooctonate aldolase (KDO 8-P synthase): kdsA (RvVAR031_18740).
3. 3-Deoxy-D-manno-octulosonate 8-phosphate => 3-Deoxy-D-manno-octulosonate. Reaction R03350.
4. 3-Deoxy-D-manno-octulosonate => CMP-3-deoxy-D-manno-octulosonate. CTP + 3-Deoxy-D-manno-octulosonate <=> Diphosphate + CMP-3-deoxy-D-manno-octulosonate (R03351, EC 2.7.7.38). Catalysed by 3-deoxy-manno-octulosonate cytidylyltransferase (CMP-KDO synthetase): kdsB (RvVAR031_04640).

Reaction sequence 7 (genes listed for only part of it):
1. 1,6-Anhydro-N-acetyl-beta-muramate => N-Acetylmuramic acid 6-phosphate. ATP + 1,6-Anhydro-N-acetyl-beta-muramate + H2O <=> ADP + N-Acetylmuramic acid 6-phosphate (R12755, EC 2.7.1.170). Catalysed by anhydro-N-acetylmuramic acid kinase: RvVAR031_18310.
2. N-Acetylmuramic acid 6-phosphate => N-Acetylmuramate. Reaction R11785.
3. N-Acetylmuramate => N-Acetylmuramic acid alpha-1-phosphate. N-Acetylmuramate + ATP <=> N-Acetylmuramic acid alpha-1-phosphate + ADP (R11024, EC 2.7.1.221). Catalysed by N-acetylmuramate 1-kinase: RvVAR031_04210.
4. N-Acetylmuramic acid alpha-1-phosphate => UDP-N-acetylmuramate. N-Acetylmuramic acid alpha-1-phosphate + UTP <=> UDP-N-acetylmuramate + Diphosphate (R11025, EC 2.7.7.99). Catalysed by N-acetyl-alpha-D-muramate 1-phosphate uridylyltransferase: RvVAR031_04220.

Reaction sequence 8 (genes listed for only part of it):
1. D-Glucose 1-phosphate => CDP-glucose. CTP + D-Glucose 1-phosphate <=> Diphosphate + CDP-glucose (R00956, EC 2.7.7.33). Catalysed by glucose-1-phosphate cytidylyltransferase: ddhA (RvVAR031_08680).
2. CDP-glucose => CDP-4-dehydro-6-deoxy-D-glucose. CDP-glucose <=> CDP-4-dehydro-6-deoxy-D-glucose + H2O (R02426, EC 4.2.1.45). Catalysed by CDP-glucose 4,6-dehydratase: rfbG (RvVAR031_08690).
3. CDP-4-dehydro-6-deoxy-D-glucose => CDP-4-dehydro-3,6-dideoxy-D-glucose. Reaction R03391 or R03392.
4. CDP-4-dehydro-3,6-dideoxy-D-glucose => CDP-abequose. Reaction R08711.

Reaction sequence 9 (genes listed for only part of it):
1. D-Mannose => D-Mannose 6-phosphate. Reaction R01326.
2. D-Mannose 6-phosphate <=> D-Mannose 1-phosphate (R01818, EC 5.4.2.8). Catalysed by phosphomannomutase: noeK (RvVAR031_04790).
3. D-Mannose 1-phosphate => GDP-mannose. GTP + D-Mannose 1-phosphate <=> Diphosphate + GDP-mannose (R00885, EC 2.7.7.13). Catalysed by mannose-1-phosphate guanylyltransferase: noeJ (RvVAR031_30420).

Further reactions:
  UDP-N-acetyl-alpha-D-glucosamine => UDP-N-acetyl-2-amino-2-deoxy-D-glucuronate. UDP-N-acetyl-alpha-D-glucosamine + 2 NAD+ + H2O <=> UDP-N-acetyl-2-amino-2-deoxy-D-glucuronate + 2 NADH + 2 H+ (R00421, EC 1.1.1.136). Catalysed by UDP-N-acetyl-D-glucosamine dehydrogenase: RvVAR031_31930.
  UDP-glucuronate => UDP-D-xylose. UDP-glucuronate <=> UDP-D-xylose + CO2 (R01384, EC 4.1.1.35). Catalysed by UDP-glucuronate decarboxylase: RvVAR031_14580.
  D-Glucose 1-phosphate => ADP-glucose. ATP + D-Glucose 1-phosphate <=> Diphosphate + ADP-glucose (R00948, EC 2.7.7.27). Catalysed by glucose-1-phosphate adenylyltransferase: glgC (RvVAR031_30500).
  alpha-D-Glucose 6-phosphate <=> D-Fructose 6-phosphate (R13199, EC 5.3.1.9). Catalysed by glucose-6-phosphate isomerase: pgi (RvVAR031_07950).
  UDP-L-arabinose <=> UDP-L-arabinofuranose (R09009, EC 5.4.99.9). Catalysed by UDP-galactopyranose mutase: glf.
  N-Acetyl-D-glucosamine => N-Acetyl-alpha-D-glucosamine 1-phosphate. N-Acetyl-D-glucosamine + ATP <=> N-Acetyl-alpha-D-glucosamine 1-phosphate + ADP (R08968, EC 2.7.1.162, 2.7.1.-). Catalysed by N-acetylmuramate 1-kinase: RvVAR031_04210.
  D-Fructose => D-Fructose 6-phosphate. ATP + D-Fructose <=> ADP + D-Fructose 6-phosphate (R00760, EC 2.7.1.4). Catalysed by fructokinase: scrK (RvVAR031_07930).

Name of this pathway: Biosynthesis of nucleotide sugars - Agrobacterium vitis VAR03-1
KEGG pathway avf01250
Class: Pathway map

Modules complete in this genome:
  UDP-Glc biosynthesis, Glc => UDP-Glc (M00549)
  dTDP-L-Rha biosynthesis, Glc-1P => dTDP-L-Rha (M00793)
  UDP-GlcNAc biosynthesis, prokaryotes, Fru-6P => UDP-GlcNAc (M00909)
  UDP-MurNAc biosynthesis, Fru-6P => UDP-MurNAc (M00995)
  UDP-GlcA/GalA biosynthesis, UDP-Glc => UDP-GlcA => UDP-GalA (M00999)
  UDP-Galf biosynthesis, UDP-Glc => UDP-Galf (M01004)
